Carbon fixation pathways in prokaryotes in Ruminococcus torques L2-14
Subsystem of Path2Models BMID000000142682, a genome-scale metabolic model of Ruminococcus torques L2-14. It holds 21 reactions and 33 genes.
The model assigns no subsystems; reactions are grouped by the KEGG pathway of their KEGG reaction, so a group may be only a fragment of its pathway. Arrows are two-way because the pipeline did not curate directions.

1. isocitrate hydro-lyase (cis-aconitate-forming), EC 4.2.1.3
   H2O + cis-aconitate(3-) ⇌ isocitrate(3-)  (intracellular)
   Genes: RTO_14980

2. Isocitrate:NADP+ oxidoreductase (decarboxylating), EC 1.1.1.42
   CO(2) + 2-oxoglutarate + NADPH ⇌ NADP(+) + isocitrate(3-)  (intracellular)
   Genes: RTO_20110

3. 5,10-methylenetetrahydrofolate:NADP+ oxidoreductase, EC 1.5.1.5
   (6R)-5,10-methylenetetrahydrofolate + NADP(+) ⇌ (6R)-5,10-methenyltetrahydrofolate + NADPH  (intracellular)
   Genes: RTO_21810

4. 5,10-Methenyltetrahydrofolate 5-hydrolase (decyclizing), EC 3.5.4.9, 6.3.4.3
   H2O + (6R)-5,10-methenyltetrahydrofolate ⇌ H(+) + 10-formyltetrahydrofolate(2-)  (intracellular)
   Genes: RTO_21810

5. Formate:tetrahydrofolate ligase (ADP-forming), EC 3.5.4.9, 6.3.4.3
   ATP + formate + (6S)-5,6,7,8-tetrahydrofolate ⇌ 10-formyltetrahydrofolate(2-) + ADP + phosphate  (intracellular)
   Genes: RTO_21820 or RTO_05820 or RTO_29270

6. citrate hydro-lyase (cis-aconitate-forming), EC 4.2.1.3, 4.2.1.4
   H2O + cis-aconitate(3-) ⇌ citrate  (intracellular)
   Genes: RTO_14980

7. acetyl-CoA:oxaloacetate C-acetyltransferase [(pro-S)-carboxymethyl-forming, ADP-phosphorylating], EC 2.3.3.8, 4.1.3.6
   CoA + citrate + ATP ⇌ acetyl-CoA(4-) + oxaloacetate + ADP + phosphate  (intracellular)
   Genes: RTO_07040 or RTO_15010

8. Acetyl-CoA:acetyl-CoA C-acetyltransferase, EC 2.3.1.16, 2.3.1.9
   CoA + acetoacetyl-CoA(4-) ⇌ 2 acetyl-CoA(4-)  (intracellular)
   Genes: RTO_09160 or RTO_23180

9. acetyl-CoA:phosphate acetyltransferase, EC 2.3.1.8
   CoA + acetyl phosphate(2-) ⇌ acetyl-CoA(4-) + phosphate  (intracellular)
   Genes: RTO_09020 or RTO_17670

10. Acetyl-CoA:carbon-dioxide ligase (ADP-forming), EC 6.4.1.2
   H(+) + malonyl-CoA(5-) + ADP + phosphate ⇌ acetyl-CoA(4-) + ATP + bicarbonate  (intracellular)
   Genes: RTO_10340 or RTO_10350 or RTO_10370

11. Pyruvate:carbon-dioxide ligase (ADP-forming), EC 6.4.1.1
   pyruvate + ATP + bicarbonate ⇌ H(+) + oxaloacetate + ADP + phosphate  (intracellular)
   Genes: RTO_20160 or RTO_20170

12. phosphate:oxaloacetate carboxy-lyase (adding phosphate;phosphoenolpyruvate-forming), EC 4.1.1.31
   H(+) + oxaloacetate + phosphate ⇌ CO(2) + H2O + phosphoenolpyruvate  (intracellular)
   Genes: RTO_04020

13. carbon-monoxide,water:ferredoxin oxidoreductase, EC 1.2.7.4
   CO(2) + reduced ferredoxin ⇌ oxidized ferredoxin + H2O + carbon monoxide(1+)  (intracellular)
   Genes: RTO_08580 or RTO_10930

14. pyruvate:ferredoxin 2-oxidoreductase (CoA-acetylating), EC 1.2.7.-, 1.2.7.1
   H(+) + CO(2) + reduced ferredoxin + acetyl-CoA(4-) ⇌ CoA + oxidized ferredoxin + pyruvate  (intracellular)
   Genes: RTO_09120 or RTO_15390 or RTO_10590

15. ATP:pyruvate,phosphate phosphotransferase, EC 2.7.9.1
   pyruvate + ATP + phosphate ⇌ H(+) + diphosphate(3-) + AMP + phosphoenolpyruvate  (intracellular)
   Genes: RTO_08070

16. ATP:pyruvate,water phosphotransferase, EC 2.7.9.2
   H2O + pyruvate + ATP ⇌ 2 H(+) + AMP + phosphoenolpyruvate + phosphate  (intracellular)
   Genes: RTO_17540

17. ATP:acetate phosphotransferase, EC 2.7.2.1, 2.7.2.15
   acetyl phosphate(2-) + ADP ⇌ acetate + ATP  (intracellular)
   Genes: RTO_17680

18. Succinate:(acceptor) oxidoreductase, EC 1.3.5.1, 1.3.99.1
   H(+) + succinate(2-) + FAD ⇌ H(+) + FADH2 + fumarate(2-)  (intracellular)
   Genes: RTO_23510 or RTO_23520 or RTO_28260

19. (S)-malate hydro-lyase (fumarate-forming), EC 4.2.1.2
   H2O + fumarate(2-) ⇌ (S)-malate  (intracellular)
   Genes: RTO_00800 or RTO_00810

20. 5-methyltetrahydrofolate:NAD+ oxidoreductase, EC 1.5.1.20
   H(+) + NADH(2-) + (6R)-5,10-methylenetetrahydrofolate ⇌ 5-methyltetrahydrofolate(2-) + NAD(+)  (intracellular)
   Genes: RTO_19830

21. (S)-3-Hydroxybutanoyl-CoA:NAD+ oxidoreductase, EC 1.1.1.157, 1.1.1.211, 1.1.1.35
   H(+) + NADH(2-) + acetoacetyl-CoA(4-) ⇌ (S)-3-hydroxybutanoyl-CoA(4-) + NAD(+)  (intracellular)
   Genes: RTO_23190

Genes: RTO_00800, RTO_00810, RTO_14980, RTO_09160, RTO_23180, RTO_09020, RTO_17670, RTO_17680, RTO_20110, RTO_08070, RTO_10340, RTO_10350, RTO_10370, RTO_23510, RTO_23520, RTO_28260, RTO_19830, RTO_21810, RTO_21820, RTO_05820, RTO_29270, RTO_08580, RTO_10930, RTO_23190, RTO_09120, RTO_15390, RTO_10590, RTO_07040, RTO_15010, RTO_04020, RTO_20160, RTO_20170, RTO_17540